AGORA2 Clostridium difficile CD196: genome-scale metabolic model of Clostridium difficile CD196 (version 2.01)
AGORA2 reconstructs the metabolism of human-associated microbes: drafts from KBase/ModelSEED refined with the DEMETER pipeline (Heinken et al. 2023, PMID 36658342).

The model has 1413 reactions, 1197 metabolites and 961 genes. Metabolites by compartment: cytosol 1029, extracellular space 168.

Subsystems (reactions, genes):
- Exchange/demand reaction: 195, 107
- Transport, extracellular: 182, 197
- Glycerophospholipid metabolism: 165, 21
- Fatty acid synthesis: 115, 9
- Cell wall biosynthesis: 60, 32
- Nucleotide interconversion: 53, 34
- Valine, leucine, and isoleucine metabolism: 38, 27
- Glycolysis/gluconeogenesis: 35, 46
- Vitamin B12 metabolism: 32, 25
- Folate metabolism: 28, 28
- Arginine and proline metabolism: 21, 32
- Citric acid cycle: 20, 15
- Glycine, serine, alanine, and threonine metabolism: 19, 20
- Ubiquinone and other terpenoid-quinone biosynthesis: 18, 0
- Peptide metabolism: 18, 7
- Pyruvate metabolism: 17, 24
- Butanoate metabolism: 16, 17
- Phenylalanine metabolism: 16, 16
- Pyrimidine catabolism: 16, 14
- Methionine and cysteine metabolism: 15, 17
- NAD metabolism: 15, 13
- Terpenoid backbone biosynthesis: 15, 11
- Pentose phosphate pathway: 15, 21
- Thiamine metabolism: 14, 22
- Tyrosine metabolism: 12, 11
- Aminosugar metabolism: 12, 12
- Alanine and aspartate metabolism: 12, 17
- Vitamin B2 metabolism: 12, 10
- Histidine metabolism: 12, 11
- Glyoxylate and dicarboxylate metabolism: 12, 8
- Lysine metabolism: 11, 16
- Purine catabolism: 11, 16
- CoA synthesis: 11, 10
- Purine synthesis: 11, 11
- Pyrimidine synthesis: 11, 20
- Reactions with no subsystem: 11, 16
- Starch and sucrose metabolism: 11, 15
- Glutamate metabolism: 9, 7
- Tryptophan metabolism: 9, 7
- Fructose and mannose metabolism: 9, 12
- Propanoate metabolism: 8, 6
- Fatty acid oxidation: 8, 7
- Urea cycle: 7, 5
- Pentose and glucuronate interconversions: 6, 12
- Heme synthesis: 6, 3
- Galactose metabolism: 6, 10
- Vitamin B6 metabolism: 5, 3
- Stickland reaction: 5, 0
- Glutathione metabolism: 4, 8
- Nucleotide salvage pathway: 4, 5
- Drug metabolism: 4, 3
- Cholesterol metabolism: 4, 4
- Biotin metabolism: 3, 4
- Sulfur metabolism: 3, 4
- Plant polysaccharide degradation: 3, 0
- Beta-alanine metabolism: 2, 1
- Nucleotide sugar metabolism: 2, 2
- tRNA Charging: 2, 1
- Biosynthesis of siderophore group nonribosomal peptides: 2, 2
- Benzoate degradation: 2, 2
- Nitrogen metabolism: 2, 2
- Phosphonate and phosphinate metabolism: 1, 1
- Tetrahydrobiopterin metabolism: 1, 1
- Miscellaneous: 1, 1
- Naphthalene degradation: 1, 1
- Oxidative phosphorylation: 1, 1
- Lipoate metabolism: 1, 3
- Selenoamino acid metabolism: 1, 2
- Lipopolysaccharide biosynthesis: 1, 1
- ROS detoxification: 1, 3
- Others: 1, 1
- Unassigned: 1, 1

Biomass reaction biomass205: 0.0079397 10-Formyltetrahydrofolate + 0.0079397 2-Demethylmenaquinone 8 + 0.0079397 5-Methyltetrahydrofolate + 0.0079397 acyl carrier protein + 0.0018061 Peptidoglycan polymer (n subunits) + 0.0079397 Adenosylcobalamin + 0.0018061 Anteisoheptadecanoyllipoteichoic acid (n=24), linked, unsubstituted + 0.0018061 Anteisoheptadecanoyllipoteichoic acid (n=24), linked, N-acetyl-D-glucosamine + 0.0018061 Anteisoheptadecanoyllipoteichoic acid (n=24), linked, D-alanine substituted + 0.0018061 Anteisoheptadecanoyllipoteichoic acid (n=24), linked, glucose substituted + 0.26756 L-alanine + 0.0079397 S-Adenosyl-L-methionine + 0.1934 L-arginine + 0.14833 L-asparagine + 0.14833 L-aspartate + 41.2914 ATP + 0.0079397 calcium(2+) + 0.0079397 Chloride + 0.0085871 cardiolipin (tetraoctadecanoyl, n-C18:0) + 0.0085871 cardiolipin (14-methyl-hexadecanoyl, anteiso-C17) + 0.0085871 cardiolipin (15-methyl-hexadecanoyl, iso-C17) + 0.0079397 Coenzyme A + 0.0079397 Co2+ + 0.026124 CTP + 0.0079397 Cu2+ + 0.056954 L-cysteine + 0.013437 dATP + 0.013437 dCTP + 0.013437 dGTP + DNA replication + 0.013437 dTTP + 0.0079397 Flavin adenine dinucleotide oxidized + 0.0079397 Fe2+ + 0.0079397 Fe3+ + 0.26101 L-glutamine + 0.26101 L-glutamate + 0.40933 Glycine + 0.0018061 glycerol teichoic acid (n=45), linked, unsubstituted + 0.0018061 glycerol teichoic acid (n=45), linked, D-ala substituted + 0.0018061 glycerol teichoic acid (n=45), linked, glucose substituted + 0.0079397 Reduced glutathione + 0.042403 GTP + 37.16 Water + 0.081948 L-histidine + 0.0018061 Isoheptadecanoyllipoteichoic acid (n=24), linked, unsubstituted + 0.0018061 Isoheptadecanoyllipoteichoic acid (n=24), linked, N-acetyl-D-glucosamine + 0.0018061 Isoheptadecanoyllipoteichoic acid (n=24), linked, D-alanine substituted + 0.0018061 Isoheptadecanoyllipoteichoic acid (n=24), linked, glucose substituted + 0.27043 L-isoleucine + 0.0079397 potassium + 0.34746 L-leucine + 0.3237 L-lysine + 0.1135 L-methionine + 0.0079397 magnesium + 0.0079397 Mn2+ + 0.0079397 Menaquinone 8 + 0.0079397 Nicotinamide adenine dinucleotide + 0.0079397 Nicotinamide adenine dinucleotide phosphate + 0.0085871 phosphatidylethanolamine (dioctadecanoyl, n-C18:0) + 0.0085871 Phosphatidylethanolamine (14-methyl-hexadecanoyl, anteiso-C17) + 0.0085871 Phosphatidylethanolamine (15-methyl-hexadecanoyl, iso-C17) + 0.0085871 Phosphatidylglycerol (dioctadecanoyl, n-C18:0) + 0.0085871 Phosphatidylglycerol (14-methyl-hexadecanoyl, anteiso-C17) + 0.0085871 Phosphatidylglycerol (15-methyl-hexadecanoyl, iso-C17) + 0.17619 L-phenylalanine + 0.0079397 Protoheme + 0.16103 L-proline + Protein biosynthesis + 0.0079397 Putrescine + 0.0079397 Pyridoxal 5-phosphate + 0.0079397 Ubiquinone-8 + 0.0079397 Riboflavin + RNA transcription + 0.21675 L-serine + 0.0079397 Siroheme + 0.0079397 sulfate + 0.0079397 Spermidine + 0.0018061 Stearoyllipoteichoic acid (n=24), linked, unsubstituted + 0.0018061 Stearoyllipoteichoic acid (n=24), linked, N-acetyl-D-glucosamine + 0.0018061 Stearoyllipoteichoic acid (n=24), linked, D-alanine substituted + 0.0018061 Stearoyllipoteichoic acid (n=24), linked, glucose substituted + 0.0018061 minor teichoic acid (acetylgalactosamine glucose phosphate, n=30) + 0.001806 teichuronic acid (GlcA + GalNac, 45 repeating unit) + 0.0079397 5,6,7,8-Tetrahydrofolate + 0.0079397 Thiamine diphosphate + 0.18684 L-threonine + 0.054496 L-tryptophan + 0.11104 L-tyrosine + 0.0018061 Undecaprenyl diphosphate + 0.001806 UDP-D-glucuronate + 0.028225 UTP + 0.30772 L-valine + 0.0079397 Zinc => 0.0072242 Peptidoglycan polymer (n-1 subunits) + 41.257 ADP + 0.0079397 apoprotein + Produced biomass + 0.0079397 Cobinamide + 0.0079397 5,6-Dimethylbenzimidazole + 41.257 proton + 41.2491 hydrogenphosphate + 0.18489 Diphosphate